Cardiolipin Biosynthesis CL(10:0/16:0/22:0/a-25:0) (SMP0178242, PW179934)

Organism: Homo sapiens
Category: Metabolic

Summary
Cardiolipin (CL) is an important component of the inner mitochondrial membrane where it constitutes about 20% of the total lipid composition. It is essential for the optimal function of numerous enzymes that are involved in mitochondrial energy metabolism (Wikipedia). Cardiolipin biosynthesis occurs mainly in the mitochondria, but there also exists an alternative synthesis route for CDP-diacylglycerol that takes place in the endoplasmic reticulum. This second route may supplement this pathway. All membrane-localized enzymes are coloured dark green in the image. First, dihydroxyacetone phosphate (or glycerone phosphate) from glycolysis is used by the cytosolic enzyme glycerol-3-phosphate dehydrogenase [NAD(+)] to synthesize sn-glycerol 3-phosphate. Second, the mitochondrial outer membrane enzyme glycerol-3-phosphate acyltransferase esterifies an acyl-group to the sn-1 position of sn-glycerol 3-phosphate to form 1-acyl-sn-glycerol 3-phosphate (lysophosphatidic acid or LPA). Third, the enzyme 1-acyl-sn-glycerol-3-phosphate acyltransferase converts LPA into phosphatidic acid (PA or 1,2-diacyl-sn-glycerol 3-phosphate) by esterifying an acyl-group to the sn-2 position of the glycerol backbone. PA is then transferred to the inner mitochondrial membrane to continue cardiolipin synthesis. Fourth, magnesium-dependent phosphatidate cytidylyltransferase catalyzes the conversion of PA into CDP-diacylglycerol. Fifth, CDP-diacylglycerol--glycerol-3-phosphate 3-phosphatidyltransferase synthesizes phosphatidylglycerophosphate (PGP). Sixth, phosphatidylglycerophosphatase and protein-tyrosine phosphatase dephosphorylates PGP to form phosphatidylglycerol (PG). Last, cardiolipin synthase catalyzes the synthesis of cardiolipin by transferring a phosphatidyl group from a second CDP-diacylglycerol to PG. It requires a divalent metal cation cofactor.

References
PMID 16678169, PMID 21173190, PMID 22409430, PMID 16460752, PMID 24549054, PMID 7772607, PMID 14702039, PMID 17974005